Folate transport and metabolism - Lentilactobacillus buchneri NRRL B-30929
KEGG pathway lbh04981
Organism: Lentilactobacillus buchneri NRRL B-30929 (Prokaryotes > Bacteria > Bacilli > Lentilactobacillus)
The steps and any description are KEGG's general ones. This genome's genes are matched to them by orthology.
Class: Organismal Systems > Digestive system

[Genes]
  Lbuc_1168: 5-formyltetrahydrofolate cyclo-ligase [K01934; EC 6.3.3.2]
  Lbuc_1050: dihydrofolate reductase region [K00287; EC 1.5.1.3]
  Lbuc_0858: Glycine hydroxymethyltransferase [K00600; EC 2.1.2.1]
  Lbuc_1049: Thymidylate synthase [K00560; EC 2.1.1.45]
